SRR9274800.asm1 (Gibbons-Lab/2021_microbiome_course_data): Cell Envelope Biosynthesis
Organism: an organism or community that the file does not name
46 reactions and 22 genes.
The model file names no subsystems; reactions are grouped by the subsystem or pathway that their identifiers have in BiGG, VMH, KEGG or MetaCyc, so a group may be only a fragment of its pathway.

- 2 D-Alanine + ATP <-> ADP + D-Alanyl-D-alanine + H+ + Phosphate in the cytosol. D-alanine-D-alanine ligase (reversible) (EC 6.3.2.4), encoded by k141_41_96.
- D-Alanyl-D-alanine + ATP + UDP-N-acetylmuramoyl-L-alanyl-D-gamma-glutamyl-meso-2,6-diaminopimelate -> ADP + H+ + Phosphate + UDP-N-acetylmuramoyl-L-alanyl-D-glutamyl-meso-2,6-diaminopimeloyl-D-alanyl-D-alanine in the cytosol. UDP-N-acetylmuramoyl-L-alanyl-D-glutamyl-meso-2,6-diaminopimeloyl-D-alanyl-D-alanine synthetase (EC 6.3.2.10), encoded by k141_13_29.
- Undecaprenyl phosphate + UDP-N-acetylmuramoyl-L-alanyl-D-glutamyl-meso-2,6-diaminopimeloyl-D-alanyl-D-alanine -> Undecaprenyl-diphospho-N-acetylmuramoyl-L-alanyl-D-glutamyl-meso-2,6-diaminopimeloyl-D-alanyl-D-alanine + UMP in the cytosol. Phospho-N-acetylmuramoyl-pentapeptide-transferase (meso-2,6-diaminopimelate) (EC 2.7.8.13), encoded by k141_13_30.
- UDP-N-acetyl-D-glucosamine + Undecaprenyl-diphospho-N-acetylmuramoyl-L-alanyl-D-glutamyl-meso-2,6-diaminopimeloyl-D-alanyl-D-alanine -> H+ + Undecaprenyl-diphospho-N-acetylmuramoyl-(N-acetylglucosamine)-L-ala-D-glu-meso-2,6-diaminopimeloyl-D-ala-D-ala + UDP in the cytosol. UDP-N-acetylglucosamine-N-acetylmuramyl-(pentapeptide)pyrophosphoryl-undecaprenol N-acetylglucosamine transferase (EC 2.4.1.227), encoded by k141_13_33.
- ATP [cytosol] + CoA [cytosol] + Decanoate (n-C10:0) [periplasm] + H+ [periplasm] -> AMP [cytosol] + Decanoyl-CoA (n-C10:0CoA) [cytosol] + H+ [cytosol] + Diphosphate [cytosol]. Fatty-acid-CoA ligase (decanoate transport via vectoral Co-A coupling), encoded by k141_16_15 or k141_46_11.
- Decanoyl-CoA (n-C10:0CoA) + H2O -> CoA + Decanoate (n-C10:0) + H+ in the cytosol. Fatty-acid-CoA thioesterase (decanoate) (EC 3.1.2.2), encoded by k141_16_82.
- ATP [cytosol] + CoA [cytosol] + Dodecanoate (n-C12:0) [periplasm] + H+ [periplasm] -> AMP [cytosol] + Dodecanoyl-CoA (n-C12:0CoA) [cytosol] + H+ [cytosol] + Diphosphate [cytosol]. Fatty-acid-CoA ligase (dodecanoate transport via vectoral Co-A coupling), encoded by k141_16_15 or k141_46_11.
- Dodecanoyl-CoA (n-C12:0CoA) + H2O -> CoA + Dodecanoate (n-C12:0) + H+ in the cytosol. Fatty-acid-CoA thioesterase (dodecanoate) (EC 3.1.2.2), encoded by k141_16_82.
- Acyl carrier protein + ATP + Dodecanoate (n-C12:0) -> AMP + Dodecanoyl-ACP (n-C12:0ACP) + Diphosphate in the cytosol. Acyl-[acyl-carrier-protein] synthetase  (n-C12:0) (EC 6.2.1.), encoded by k141_6_18.
- Dodecanoyl-ACP (n-C12:0ACP) + H2O -> Acyl carrier protein + Dodecanoate (n-C12:0) + H+ in the cytosol. Fatty-acyl-ACP hydrolase (EC 3.1.2.21), encoded by k141_0_8.
- Acyl carrier protein + ATP + Tetradecenoate (n-C14:1) -> AMP + Diphosphate + Cis-tetradec-7-enoyl-[acyl-carrier protein] (n-C14:1) in the cytosol. Acyl-[acyl-carrier-protein] synthetase  (n-C14:1) (EC 6.2.1.20), encoded by k141_6_18.
- H2O + Cis-tetradec-7-enoyl-[acyl-carrier protein] (n-C14:1) -> Acyl carrier protein + H+ + Tetradecenoate (n-C14:1) in the cytosol. Fatty-acyl-ACP hydrolase (EC 3.1.2.14), encoded by k141_0_8.
- Acyl carrier protein + ATP + Hexadecenoate (n-C16:1) -> AMP + Cis-hexadec-9-enoyl-[acyl-carrier protein] (n-C16:1) + Diphosphate in the cytosol. Acyl-[acyl-carrier-protein] synthetase  (n-C16:1), encoded by k141_6_18.
- H2O + Cis-hexadec-9-enoyl-[acyl-carrier protein] (n-C16:1) -> Acyl carrier protein + H+ + Hexadecenoate (n-C16:1) in the cytosol. Fatty-acyl-ACP hydrolase (EC 3.1.2.14), encoded by k141_0_8.
- Acyl carrier protein + ATP + Octanoate (n-C8:0) -> AMP + Octanoyl-ACP (n-C8:0ACP) + Diphosphate in the cytosol. Acyl-[acyl-carrier-protein] synthetase  (n-C8:0) (EC 6.2.1.), encoded by k141_6_18.
- H2O + Octanoyl-ACP (n-C8:0ACP) -> Acyl carrier protein + H+ + Octanoate (n-C8:0) in the cytosol. Fatty-acyl-ACP hydrolase (EC 3.1.2.21), no gene assigned.
- ATP [cytosol] + CoA [cytosol] + H+ [periplasm] + Tetradecanoate (n-C14:0) [periplasm] -> AMP [cytosol] + H+ [cytosol] + Diphosphate [cytosol] + Tetradecanoyl-CoA (n-C14:0CoA) [cytosol]. Fatty-acid-CoA ligase (tetradecanoate transport via vectoral Co-A coupling), encoded by k141_16_15 or k141_46_11.
- H2O + Tetradecanoyl-CoA (n-C14:0CoA) -> CoA + H+ + Tetradecanoate (n-C14:0) in the cytosol. Fatty-acid-CoA thioesterase (tetradecanoate) (EC 3.1.2.2), encoded by k141_16_82.
- ATP [cytosol] + CoA [cytosol] + H+ [periplasm] + Tetradecenoate (n-C14:1) [periplasm] -> AMP [cytosol] + H+ [cytosol] + Diphosphate [cytosol] + Tetradecenoyl-CoA (n-C14:1CoA) [cytosol]. Fatty-acid-CoA ligase (tetradecenoate transport via vectoral Co-A coupling), encoded by k141_16_15 or k141_46_11.
- H2O + Tetradecenoyl-CoA (n-C14:1CoA) -> CoA + H+ + Tetradecenoate (n-C14:1) in the cytosol. Fatty-acid-CoA thioesterase (tetradecenoate), encoded by k141_16_82.
- ATP [cytosol] + CoA [cytosol] + H+ [periplasm] + Hexadecanoate (n-C16:0) [periplasm] -> AMP [cytosol] + H+ [cytosol] + Palmitoyl-CoA (n-C16:0CoA) [cytosol] + Diphosphate [cytosol]. Fatty-acid-CoA ligase (hexadecanoate transport via vectoral Co-A coupling), encoded by k141_16_15 or k141_46_11.
- H2O + Palmitoyl-CoA (n-C16:0CoA) -> CoA + H+ + Hexadecanoate (n-C16:0) in the cytosol. Fatty-acid-CoA thioesterase (hexadecanoate) (EC 3.1.2.2, 3.1.2.22), encoded by k141_16_82.
- ATP [cytosol] + CoA [cytosol] + H+ [periplasm] + Hexadecenoate (n-C16:1) [periplasm] -> AMP [cytosol] + H+ [cytosol] + Hexadecenoyl-CoA (n-C16:1CoA) [cytosol] + Diphosphate [cytosol]. Fatty-acid-CoA ligase (hexadecenoate transport via vectoral Co-A coupling), encoded by k141_16_15 or k141_46_11.
- H2O + Hexadecenoyl-CoA (n-C16:1CoA) -> CoA + H+ + Hexadecenoate (n-C16:1) in the cytosol. Fatty-acid-CoA thioesterase (hexadecenoate), encoded by k141_16_82.
- ATP [cytosol] + CoA [cytosol] + H+ [periplasm] + Octadecanoate (n-C18:0) [periplasm] -> AMP [cytosol] + H+ [cytosol] + Diphosphate [cytosol] + Stearoyl-CoA (n-C18:0CoA) [cytosol]. Fatty-acid-CoA ligase (octadecanoate transport via vectoral Co-A coupling), encoded by k141_16_15 or k141_46_11.
- H2O + Stearoyl-CoA (n-C18:0CoA) -> CoA + H+ + Octadecanoate (n-C18:0) in the cytosol. Fatty-acid-CoA thioesterase (octadecanoate) (EC 3.1.2.2), encoded by k141_16_82.
- ATP [cytosol] + CoA [cytosol] + H+ [periplasm] + Octadecenoate (n-C18:1) [periplasm] -> AMP [cytosol] + H+ [cytosol] + Octadecenoyl-CoA (n-C18:1CoA) [cytosol] + Diphosphate [cytosol]. Fatty-acid-CoA ligase (octadecenoate transport via vectoral Co-A coupling), encoded by k141_16_15 or k141_46_11.
- H2O + Octadecenoyl-CoA (n-C18:1CoA) -> CoA + H+ + Octadecenoate (n-C18:1) in the cytosol. Fatty-acid-CoA thioesterase (octadecenoate), encoded by k141_16_82.
- ATP [cytosol] + CoA [cytosol] + H+ [periplasm] + Hexanoate (n-C6:0) [periplasm] -> AMP [cytosol] + H+ [cytosol] + Hexanoyl-CoA (n-C6:0CoA) [cytosol] + Diphosphate [cytosol]. Fatty-acid-CoA ligase (hexanoate transport via vectoral Co-A coupling), encoded by k141_16_15 or k141_46_11.
- H2O + Hexanoyl-CoA (n-C6:0CoA) -> CoA + H+ + Hexanoate (n-C6:0) in the cytosol. Fatty-acid-CoA thioesterase (hexanoate), encoded by k141_16_82.
- ATP [cytosol] + CoA [cytosol] + H+ [periplasm] + Octanoate (n-C8:0) [periplasm] -> AMP [cytosol] + H+ [cytosol] + Octanoyl-CoA (n-C8:0CoA) [cytosol] + Diphosphate [cytosol]. Fatty-acid-CoA ligase (octanoate transport via vectoral Co-A coupling), encoded by k141_16_15 or k141_46_11.
- H2O + Octanoyl-CoA (n-C8:0CoA) -> CoA + H+ + Octanoate (n-C8:0) in the cytosol. Fatty-acid-CoA thioesterase (octanoate), encoded by k141_16_82.
- Acetyl-CoA + D-Glucosamine 1-phosphate -> N-Acetyl-D-glucosamine 1-phosphate + CoA + H+ in the cytosol. Glucosamine-1-phosphate N-acetyltransferase (EC 2.3.1.157, 2.3.1.4), encoded by k141_86_10.
- N-Acetyl-D-glucosamine 1-phosphate + H+ + UTP -> Diphosphate + UDP-N-acetyl-D-glucosamine in the cytosol. UDP-N-acetylglucosamine diphosphorylase (EC 2.7.7.23), encoded by k141_86_10.
- Phosphoenolpyruvate + UDP-N-acetyl-D-glucosamine -> Phosphate + UDP-N-acetyl-3-O-(1-carboxyvinyl)-D-glucosamine in the cytosol. UDP-N-acetylglucosamine 1-carboxyvinyltransferase (EC 2.5.1.7), encoded by k141_11_26.
- H+ + NADPH + UDP-N-acetyl-3-O-(1-carboxyvinyl)-D-glucosamine -> NADP+ + UDP-N-acetylmuramate in the cytosol. UDP-N-acetylenolpyruvoylglucosamine reductase (EC 1.3.1.98), encoded by k141_2_66.
- L-Alanine + ATP + UDP-N-acetylmuramate -> ADP + H+ + Phosphate + UDP-N-acetylmuramoyl-L-alanine in the cytosol. UDP-N-acetylmuramoyl-L-alanine synthetase (EC 6.3.2.8), encoded by k141_13_34.
- ATP + D-Glutamate + UDP-N-acetylmuramoyl-L-alanine -> ADP + H+ + Phosphate + UDP-N-acetylmuramoyl-L-alanyl-D-glutamate in the cytosol. UDP-N-acetylmuramoyl-L-alanyl-D-glutamate synthetase (EC 6.3.2.9), encoded by k141_13_31.
- Meso-2,6-Diaminoheptanedioate + ATP + UDP-N-acetylmuramoyl-L-alanyl-D-glutamate -> ADP + H+ + Phosphate + UDP-N-acetylmuramoyl-L-alanyl-D-gamma-glutamyl-meso-2,6-diaminopimelate in the cytosol. UDP-N-acetylmuramoyl-L-alanyl-D-glutamyl-meso-2,6-diaminopimelate synthetase (EC 6.3.2.13), encoded by k141_13_29 or k141_13_31 or k141_34_93.
- D-Glucose 1-phosphate + H+ + UTP -> Diphosphate + UDPglucose in the cytosol. UTP-glucose-1-phosphate uridylyltransferase (irreversible) (EC 2.7.7.64, 2.7.7.9), encoded by k141_11_57 or k141_27_26.
- D-Fructose 6-phosphate + L-Glutamine -> D-Glucosamine 6-phosphate + L-Glutamate in the cytosol. Glutamine-fructose-6-phosphate transaminase (EC 2.6.1.16), encoded by k141_73_2.
- D-Glucosamine 1-phosphate <-> D-Glucosamine 6-phosphate in the cytosol. Phosphoglucosamine mutase (EC 5.4.2.10), encoded by k141_73_14.
- D-Glutamate <-> L-Glutamate in the cytosol. Glutamate racemase (EC 5.1.1.3), encoded by k141_44_42.
- H2O + 1D-myo-Inositol 1-phosphate -> Myo-Inositol + Phosphate in the cytosol. Myo-inositol 1-phosphatase (EC 3.1.3.25), encoded by k141_83_11.
- H2O + Undecaprenyl diphosphate -> H+ + Phosphate + Undecaprenyl phosphate in the cytosol. Undecaprenyl-diphosphatase, encoded by k141_27_44.
- H2O + Undecaprenyl diphosphate -> H+ + Phosphate + Undecaprenyl phosphate in the extracellular space. Undecaprenyl-diphosphatase (periplasm), encoded by k141_27_44.